Escherichia_coli_K12_SEED_model (yw595/SEED): Phenylalanine and Tyrosine Branches from Chorismate
Organism: Escherichia coli K-12
5 reactions and 3 genes.

1. L-Tyrosine:2-oxoglutarate aminotransferase, EC 2.6.1.1, 2.6.1.9
   2-Oxoglutarate + L-Tyrosine ⇌ L-Glutamate + p-hydroxyphenylpyruvate  (cytosol)
   Genes: (peg.1996) or (peg.3964)

2. L-Phenylalanine:2-oxoglutarate aminotransferase, EC 2.6.1.1, 2.6.1.9
   2-Oxoglutarate + L-Phenylalanine ⇌ L-Glutamate + Phenylpyruvate  (cytosol)
   Genes: (peg.1996) or (peg.3964)

3. L-Aspartate:2-oxoglutarate aminotransferase, EC 2.6.1.57
   Oxaloacetate + Pretyrosine ⇌ L-Aspartate + Prephenate  (cytosol)
   Genes: peg.3964

4. Prephenate:NADP+ oxidoreductase(decarboxylating), EC 1.3.1.13
   NADP + Prephenate → NADPH + CO2 + p-hydroxyphenylpyruvate  (cytosol)
   Genes: peg.2567

5. Prephenate:NAD+ oxidoreductase(decarboxylating), EC 1.3.1.43
   NAD + Prephenate → NADH + CO2 + p-hydroxyphenylpyruvate  (cytosol)
   Genes: peg.2567

Genes: peg.2567, peg.1996, peg.3964